Escherichia coli serotype O:85/Salmonella enterica serotype O:17 O antigen biosynthesis in an organism or community that the file does not name
Subsystem of L_lactis_310 (DriesClose/Validation-PaRMMoSaHN), a genome-scale metabolic model of an organism or community that the file does not name. It holds 4 reactions and 2 genes.

reaction | equation | compartment | EC | gene rule | PMID
rxn00292_c0: UDP-N-acetyl-D-glucosamine 2-epimerase | H2O + UDP-N-acetylglucosamine → UDP + N-Acetyl-D-mannosamine | cytosol | 5.1.3.14 | MAHDIM_07225 | -
rxn00297_c0: UDP-N-acetyl-D-glucosamine 2-epimerase | UDP-N-acetylglucosamine ⇌ UDP-N-acetyl-D-mannosamine | cytosol | 5.1.3.14 | MAHDIM_07225 | -
rxn01953_c0: N-acetyl-D-mannosamine N-acetylmannosaminohydrolase | H2O + UDP-N-acetyl-D-mannosamine → UDP + N-Acetyl-D-mannosamine | cytosol | 5.1.3.14 | MAHDIM_07225 | -
rxn08040_c0: UDP-N-acetyl-D-glucosamine:undecaprenyl-phosphate N-acetyl-D-glucosamine phosphotransferase | UDP-N-acetylglucosamine + Undecaprenylphosphate ⇌ UMP + Undecaprenyl diphospho N-acetyl-glucosamine | cytosol | 2.7.8.33 | MAHDIM_10180 | -